One subsystem of output_orthofinder_from_ec042 (PaulineGHG/aucomana), a genome-scale metabolic model of an organism or community that the file does not name: 4 reactions and 9 genes.

1. acetolactate synthase isozyme I
   H+ + 2 pyruvate -> (S)-2-acetolactate + CO2  (cytosol)
   Genes: (ECIAI1_0078) or (ECIAI1_3955) or (ECIAI1_0077) or (ECIAI1_3846) or (ECIAI1_3956) or (ECIAI1_3847)

2. ketol-acid reductoisomerase
   (S)-2-acetolactate + NADPH + H+ -> (2R)-2,3-dihydroxy-3-methylbutanoate + NADP+  (cytosol)
   Genes: ECIAI1_3961

3. dihydroxy-acid dehydratase
   (2R)-2,3-dihydroxy-3-methylbutanoate -> H2O + 3-methyl-2-oxobutanoate  (cytosol)
   Genes: ECIAI1_3958

4. branched-chain amino-acid aminotransferase
   L-valine + 2-oxoglutarate <-> L-glutamate + 3-methyl-2-oxobutanoate  (cytosol)
   Genes: ECIAI1_3957

Subsystem: L-valine biosynthesis